One subsystem of Path2Models BMID000000141293, a genome-scale metabolic model of Ureaplasma parvum serovar 3 (strain ATCC 700970): 6 reactions and 1 gene.
The model assigns no subsystems; reactions are grouped by the KEGG pathway of their KEGG reaction, so a group may be only a fragment of its pathway. Arrows are two-way because the pipeline did not curate directions.

- H(+) + NADH(2-) + folate <-> dihydrofolate(2-) + NAD(+) in the intracellular. dihydrofolate:NAD+ oxidoreductase (EC 1.5.1.3), encoded by UU114. KEGG R02235.
- H(+) + NADH(2-) + dihydrofolate(2-) <-> (6S)-5,6,7,8-tetrahydrofolate + NAD(+) in the intracellular. 5,6,7,8-tetrahydrofolate:NAD+ oxidoreductase (EC 1.5.1.3), encoded by UU114. KEGG R00936.
- 2 H(+) + 2 NADH(2-) + folate <-> (6S)-5,6,7,8-tetrahydrofolate + 2 NAD(+) in the intracellular. 5,6,7,8-tetrahydrofolate:NAD+ oxidoreductase (EC 1.5.1.3), encoded by UU114. KEGG R00937.
- H(+) + dihydrofolate(2-) + NADPH <-> NADP(+) + (6S)-5,6,7,8-tetrahydrofolate in the intracellular. 5,6,7,8-tetrahydrofolate:NADP+ oxidoreductase (EC 1.5.1.3), encoded by UU114. KEGG R00939.
- H(+) + NADPH + folate <-> dihydrofolate(2-) + NADP(+) in the intracellular. dihydrofolate:NADP+ oxidoreductase (EC 1.5.1.3), encoded by UU114. KEGG R02236.
- 2 H(+) + 2 NADPH + folate <-> 2 NADP(+) + (6S)-5,6,7,8-tetrahydrofolate in the intracellular. 5,6,7,8-tetrahydrofolate:NADP+ oxidoreductase (EC 1.5.1.3), encoded by UU114. KEGG R00940.

Subsystem: Folate biosynthesis